One subsystem of target_model_Cluster09_nrps_t1pks (kaist-sbml/gem), a genome-scale metabolic model of an organism or community that the file does not name: 18 reactions and 25 genes.

1. Alanyl-tRNA synthetase, EC 6.1.1.7
   L-Alanine + ATP + tRNA(Ala) -> L-Alanyl-tRNA(Ala) + Diphosphate + AMP  (cytoplasm)
   Genes: SAP1_RS35300

2. Arginyl-tRNA synthetase, EC 6.1.1.19
   L-Arginine + tRNA(Arg) + ATP -> L-Arginyl-tRNA(Arg) + Diphosphate + AMP  (cytoplasm)
   Genes: SAP1_RS24600

3. Aspartyl-tRNA synthetase, EC 6.1.1.12, 6.1.1.23
   tRNA(Asp) + L-Aspartate + ATP -> Diphosphate + AMP + L-Aspartyl-tRNA(Asp)  (cytoplasm)
   Genes: SAP1_RS22790

4. Cysteinyl-tRNA synthetase, EC 6.1.1.15, 6.1.1.16
   tRNA(Cys) + ATP + L-Cysteine -> Diphosphate + AMP + L-Cysteinyl-tRNA(Cys)  (cytoplasm)
   Genes: SAP1_RS20555 or SAP1_RS34245

5. Glycyl-tRNA synthetase, EC 6.1.1.14
   ATP + Glycine + tRNA(Gly) -> Diphosphate + AMP + Glycyl-tRNA(Gly)  (cytoplasm)
   Genes: SAP1_RS29155

6. Histidyl-tRNA synthetase, EC 6.1.1.21
   L-Histidine + tRNA(His) + ATP -> L-Histidyl-tRNA(His) + Diphosphate + AMP  (cytoplasm)
   Genes: SAP1_RS35270

7. Isoleucyl-tRNA synthetase, EC 6.1.1.5
   ATP + L-Isoleucine + tRNA(Ile) -> L-Isoleucyl-tRNA(Ile) + Diphosphate + AMP  (cytoplasm)
   Genes: SAP1_RS31640

8. Leucyl-tRNA synthetase, EC 6.1.1.4
   L-Leucine + tRNA(Leu) + ATP -> L-Leucyl-tRNA(Leu) + Diphosphate + AMP  (cytoplasm)
   Genes: SAP1_RS28405

9. Lysyl-tRNA synthetase, EC 6.1.1.6
   L-Lysine + tRNA(Lys) + ATP -> Diphosphate + L-Lysine-tRNA (Lys) + AMP  (cytoplasm)
   Genes: SAP1_RS24605 or SAP1_RS31135 or SAP1_RS37570 or SAP1_RS24210

10. Methionyl-tRNA synthetase, EC 6.1.1.10
   L-Methionine + tRNA(Met) + ATP -> Diphosphate + L-Methionyl-tRNA (Met) + AMP  (cytoplasm)
   Genes: SAP1_RS22835

11. Methionyl-tRNA formyltransferase, EC 2.1.2.9
   10-Formyltetrahydrofolate + L-Methionyl-tRNA (Met) -> N-Formylmethionyl-tRNA + 5,6,7,8-Tetrahydrofolate + H+  (cytoplasm)
   Genes: SAP1_RS35440

12. Phenylalanyl-tRNA synthetase, EC 6.1.1.20
   tRNA(Phe) + L-Phenylalanine + ATP -> Diphosphate + AMP + L-Phenylalanyl-tRNA(Phe)  (cytoplasm)
   Genes: SAP1_RS34725 and SAP1_RS34720

13. Prolyl-tRNA synthetase, EC 6.1.1.15
   L-Proline + tRNA(Pro) + ATP -> L-Prolyl-tRNA(Pro) + Diphosphate + AMP  (cytoplasm)
   Genes: SAP1_RS13385

14. Seryl-tRNA synthetase, EC 6.1.1.11
   L-Serine + ATP + tRNA(Ser) -> L-Seryl-tRNA(Ser) + Diphosphate + AMP  (cytoplasm)
   Genes: SAP1_RS22020 or SAP1_RS12035

15. Threonyl-tRNA synthetase, EC 6.1.1.3
   ATP + L-Threonine + tRNA(Thr) -> Diphosphate + AMP + L-Threonyl-tRNA(Thr)  (cytoplasm)
   Genes: SAP1_RS35155

16. Tryptophanyl-tRNA synthetase, EC 6.1.1.2
   L-Tryptophan + ATP + tRNA(Trp) -> Diphosphate + AMP + L-Tryptophanyl-tRNA(Trp)  (cytoplasm)
   Genes: SAP1_RS17740 or SAP1_RS24470

17. tyrosyl-tRNA synthetase, EC 6.1.1.1
   L-Tyrosine + tRNA(Tyr) + ATP -> Diphosphate + AMP + L-Tyrosyl-tRNA(Tyr)  (cytoplasm)
   Genes: SAP1_RS33295

18. Valyl-tRNA synthetase, EC 6.1.1.9
   L-Valine + ATP + tRNA(Val) -> L-Valyl-tRNA(Val) + Diphosphate + AMP  (cytoplasm)
   Genes: SAP1_RS28205 or SAP1_RS31640

Genes: SAP1_RS35300, SAP1_RS24600, SAP1_RS22790, SAP1_RS20555, SAP1_RS34245, SAP1_RS35440, SAP1_RS29155, SAP1_RS35270, SAP1_RS31640, SAP1_RS28405, SAP1_RS24605, SAP1_RS31135, SAP1_RS37570, SAP1_RS24210, SAP1_RS22835, SAP1_RS34725, SAP1_RS34720, SAP1_RS13385, SAP1_RS22020, SAP1_RS12035, SAP1_RS35155, SAP1_RS17740, SAP1_RS24470, SAP1_RS33295, SAP1_RS28205

Subsystem: tRNA Charging